Pathway: Inositol phosphate metabolism - Rahnella aquatilis HX2
KEGG pathway raa00562
Organism: Rahnella aquatilis HX2 (Prokaryotes > Bacteria > Enterobacteria > Rahnella)
Projected from a reference pathway through KEGG orthologs, so not all of it need apply to this organism.
Class: Metabolism > Carbohydrate metabolism

[Reactions]
* 1D-myo-Inositol 3-phosphate => myo-Inositol. 1D-myo-Inositol 3-phosphate + H2O <=> myo-Inositol + Orthophosphate (R01187, EC 3.1.3.25). Catalysed by myo-inositol-1(or 4)-monophosphatase: Q7S_04935, Q7S_20540.
* Inositol 1-phosphate => myo-Inositol. Inositol 1-phosphate + H2O <=> myo-Inositol + Orthophosphate (R01185, EC 3.1.3.25). Catalysed by myo-inositol-1(or 4)-monophosphatase: Q7S_04935, Q7S_20540.
* Glycerone phosphate => D-Glyceraldehyde 3-phosphate. D-Glyceraldehyde 3-phosphate <=> Glycerone phosphate (R01015, EC 5.3.1.1). Catalysed by triosephosphate isomerase (TIM): tpiA (Q7S_21960).
* myo-Inositol 4-phosphate => myo-Inositol. myo-Inositol 4-phosphate + H2O <=> myo-Inositol + Orthophosphate (R01186, EC 3.1.3.25). Catalysed by myo-inositol-1(or 4)-monophosphatase: Q7S_04935, Q7S_20540.
